Gut microbiome atlas model msp_1088, a genome-scale metabolic model of Sutterella sp. UBA1442 (metagenomic species pangenome msp_1088): subsystems with one or two reactions
The model file names no subsystems; reactions are grouped by the subsystem or pathway that their identifiers have in BiGG, VMH, KEGG or MetaCyc, so a group may be only a fragment of its pathway.

(aminomethyl)phosphonate degradation
1. Pyrophosphate phosphohydrolase, EC 3.6.1.1
   H2O + PPi -> 2 Phosphate + 2 H+  (cytosol)

Taurine and hypotaurine metabolism
1. Acetyl-CoA:orthophosphate acetyltransferase, EC 2.3.1.8
   Phosphate + Acetyl-CoA + H+ <-> CoA + Acetylphosphate  (cytosol)
2. (5-Glutamyl)-peptide:amino-acid 5-glutamyltransferase, EC 2.3.2.2
   H+ + Taurine + (5-L-Glutamyl)-peptide <-> 5-Glutamyl-taurine + Peptide  (cytosol)

superoxide radicals degradation
1. Superoxide:superoxide oxidoreductase, EC 1.15.1.1
   2 O2- -> O2 + H2O2  (cytosol)

D-Alanine metabolism
1. L-Alanine racemase, EC 5.1.1.1
   L-Alanine <-> D-Alanine  (cytosol)
2. D-AlanineD-Alanine ligase (ADP-forming), EC 6.3.2.4
   ATP + 2 D-Alanine -> ADP + Phosphate + H+ + Ala-Ala  (cytosol)

superpathway of chorismate metabolism
1. GTP 7,8-8,9-dihydrolase, EC 3.5.4.16
   H2O + GTP -> Formate + H+ + 7,8-Dihydroneopterin 3'-triphosphate  (cytosol)

Sulfur metabolism
1. 3'-Phospho-5'-adenylyl sulfate 3'(2')-phosphohydrolase, EC 3.1.3.7
   H2O + 3-phosphoadenylylsulfate -> Phosphate + H+ + APS  (cytosol)
2. thiosulfate:cyanide sulfurtranserase, EC 2.8.1.1
   Sulfite + Thiocyanate -> HCN + H2S2O3  (cytosol)

S-methyl-5-thio-alpha-D-ribose 1-phosphate degradation II
1. O-Acetyl-L-homoserine acetate-lyase (adding methanethiol), EC 2.5.1.49, 4.2.99.10
   MTTL + O-Acetyl-L-homoserine -> Acetate + L-Methionine + H+  (cytosol)

Carbon fixation in photosynthetic organisms
1. D-Fructose 6-phosphate:D-glyceraldehyde-3-phosphate glycolaldehyde, EC 2.2.1.1
   D-fructose-6-phosphate + Glyceraldehyde3-phosphate <-> D-Xylulose5-phosphate + D-Erythrose4-phosphate  (cytosol)
2. Sedoheptulose 1,7-bisphosphate D-glyceraldehyde-3-phosphate-lyase, EC 4.1.2.13
   Sedoheptulose 1,7-bisphosphate <-> Glycerone-phosphate + D-Erythrose4-phosphate  (cytosol)

Tyrosine metabolism
1. 3-Fumarylpyruvate acylhydrolase, EC 3.7.1.5
   H2O + 3-Fumarylpyruvate -> Pyruvate + H+ + Fumarate  (cytosol)

Inositol phosphate metabolism
1. myo-Inositol 1-phosphate phosphahydrolase, EC 3.1.3.25
   H2O + Inositol 1-phosphate -> Phosphate + H+ + L-Inositol  (cytosol)
2. myo-Inositol 4-phosphate phosphahydrolase, EC 3.1.3.25
   H2O + Inositol 4-phosphate -> Phosphate + H+ + L-Inositol  (cytosol)

Synthesis and degradation of ketone bodies
1. (S)-3-Hydroxy-3-methylglutaryl-CoA acetoacetate-lyase, EC 4.1.3.4
   HMG-CoA <-> Acetyl-CoA + Acetoacetate  (cytosol)

superpathway of (Kdo)2-lipid A biosynthesis
1. D-Arabinose-5-phosphate ketol-isomerase, EC 5.3.1.13
   D-Arabinose5-phosphate <-> D-Ribulose5-phosphate  (cytosol)

sedoheptulose bisphosphate bypass
1. ATP:Sedoheptulose 7-phosphate 1-phosphotransferase, EC 2.7.1.11
   ATP + Sedoheptulose7-phosphate -> ADP + Sedoheptulose 1,7-bisphosphate  (cytosol)

Retinol metabolism
1. Retinol:NAD+ oxidoreductase, EC 1.1.1.105, 1.1.1.1
   NADH + H+ + Retinal -> NAD + Retinol  (cytosol)

C5-Branched dibasic acid metabolism
1. cis-Aconitate carboxy-lyase, EC 4.1.1.6
   H+ + cis-Aconitate -> CO2 + Itaconate  (cytosol)

L-lysine biosynthesis I
1. L-Aspartate-4-semialdehyde hydro-lyase (adding pyruvate and, EC 4.2.1.52
   Pyruvate + L-Aspartate4-semialdehyde -> 2 H2O + H+ + Dihydrodipicolinate  (cytosol)

Ascorbate and aldarate metabolism
1. D-Glucuronolactone:NAD+ oxidoreductase, EC 1.2.1.3
   2 H2O + NAD + Glucurone -> NADH + 3 H+ + D-Glucarate  (cytosol)

L-cysteine degradation III
1. 3-mercaptopyruvate:cyanide sulfurtransferase, EC 2.8.1.2
   HCN + Mercaptopyruvate <-> Pyruvate + H+ + Thiocyanate  (cytosol)

Lysine degradation
1. 4-Trimethylammoniobutanal:NAD+ 1-oxidoreductase, EC 1.2.1.3, 1.2.1.47
   H2O + NAD + 4-Trimethylammoniobutanal -> NADH + 2 H+ + gamma-butyrobetaine  (cytosol)

Caprolactam degradation
1. epsilon-Caprolactone lactonohydrolase, EC 3.1.1.17
   H2O + 2-Oxepanone -> H+ + 6-Hydroxyhexanoate  (cytosol)

arachidonate metabolites biosynthesis
1. (5-Glutamyl)-peptide:amino-acid 5-glutamyltransferase, EC 2.3.2.2
   H2O + Leukotriene C4 <-> L-Glutamate + LTD4  (cytosol)

Sphingolipid metabolism
1. Acylneuraminyl hydrolase, EC 3.2.1.18
   H2O + GM4 -> Neu5Ac + Cerebroside  (cytosol)

oleate beta-oxidation (isomerase-dependent, yeast)
1. 3-cis-Dodecenoyl-CoA delta3-cis-delta2-trans-isomerase, EC 5.3.3.8
   (3Z)-Dodecenoyl-CoA <-> (2E)-Dodecenoyl-CoA  (cytosol)

D-Arginine and D-ornithine metabolism
1. D-threo-2,4-diaminopentanoate:NADP+ oxidoreductase(phosphorylating), EC 1.2.1.12, 1.4.1.12
   H2O + NADP + 2,4-Diaminopentanoate <-> NADPH + NH3 + H+ + 2-Amino-4-oxopentanoate  (cytosol)

Selenocompound metabolism
1. Selenocystathionine L-homocysteine-lyase (deaminating), EC 4.4.1.8
   H2O + Selenocystathionine -> NH3 + Pyruvate + Selenohomocysteine  (cytosol)
2. Hydrogen selenide:NADP+ oxidoreductase, EC 1.8.1.-
   3 NADPH + 3 H+ + Selenite -> 3 H2O + 3 NADP + Selenide  (cytosol)

Styrene degradation
1. AMID5, EC 3.5.1.4
   H2O + Acrylamide -> NH3 + Acrylate  (cytosol)
2. phenylacetonitrile aminohydrolase, EC 3.5.5.1
   NH3 + PACT -> 2 H2O + H+ + Benzyl cyanide  (cytosol)

Aminobenzoate degradation
1. Acylamide aminohydrolase, EC 3.5.1.4
   H2O + Benzamide -> NH3 + Benzoate  (cytosol)
2. Nitrile aminohydrolase, EC 3.5.5.1
   2 H2O + Cyanobenzene <-> NH3 + Benzoate  (cytosol)

unsaturated, even numbered fatty acid beta-oxidation
1. rxn03874, EC 4.2.1.17
   H2O + Crotonyl-CoA <-> 3-Hydroxybutanoyl-CoA  (cytosol)

Biosynthesis of ansamycins
1. sedoheptulose-7-phosphate:D-glyceraldehyde-3-phosphate, EC 2.2.1.1
   ribose-5-phosphate + Aminofructose 6-phosphate -> Sedoheptulose7-phosphate + Iminoerythrose 4-phosphate  (cytosol)

Metabolism of xenobiotics by cytochrome P450
1. 1,2-Dihydronaphthalene-1,2-diol dehydrogenase, EC 1.3.1.20
   NADP + 1,2-Dihydronaphthalene-1,2-diol -> NADPH + H+ + 1,2-Naphthalenediol  (cytosol)

adenosylcobalamin biosynthesis II (aerobic)
1. S-adenosyl-L-methionine:precorrin-1 C-methyltransferase, EC 2.1.1.107
   S-Adenosyl-homocysteine + H+ + Precorrin 2 -> S-Adenosyl-L-methionine + Precorrin 1  (cytosol)
2. S-adenosyl-L-methionine:uroporphyrinogen-III C-methyltransferase, EC 2.1.1.107
   S-Adenosyl-homocysteine + H+ + Precorrin 1 -> S-Adenosyl-L-methionine + UroporphyrinogenIII  (cytosol)

tetrahydropteridine recycling
1. 5,6,7,8-tetrahydropteridine:NADH+ oxidoreductase, EC 1.5.1.34
   NAD + Tetrahydropteridine -> NADH + H+ + Dihydropteridine  (cytosol)
2. 5,6,7,8-tetrahydropteridine:NADPH+ oxidoreductase, EC 1.5.1.34
   NADP + Tetrahydropteridine -> NADPH + H+ + Dihydropteridine  (cytosol)

long-chain fatty acid activation
1. fatty-acid--CoA ligase (tetradecanoate), EC 6.2.1.3
   ATP + CoA + H+ + Myristic acid -> PPi + AMP + Myristoyl-CoA  (cytosol)

N-Glycan biosynthesis
1. GDPmannose:dolichyl-phosphate O-beta-D-mannosyltransferase, EC 2.4.1.83
   GDP-mannose + Dolichyl phosphate <-> GDP + Dolichyl phosphate D-mannose  (cytosol)

Ether lipid metabolism
1. Acetyl-CoA:1-alkyl-sn-glycero-3-phosphate 2-O-acetyltransferase, EC 2.3.1.51
   Acyl-CoA + 1-Alkyl-sn-glycero-3-phosphate -> CoA + 2-Acyl-1-alkyl-sn-glycero-3-phosphate  (cytosol)

Glycosphingolipid biosynthesis - ganglio series
1. N-Acetyl-D-galactosaminyl-(N-acetylneuraminyl)-D-galactosyl-D-, EC 3.2.1.52
   H2O + GM2 -> N-Acetyl-D-chondrosamine + GM3  (cytosol)

Lipoic acid metabolism
1. octanoyl-[acp]:protein N6-octanoyltransferase, EC 2.3.1.181
   Octanoyl-ACP + Apoprotein -> H+ + ACP + Protein N6-(octanoyl)lysine  (cytosol)

Geraniol degradation
1. 3-hydroxy-5-methylhex-4-enoyl-CoA hydro-lyase, EC 4.2.1.17
   H2O + (2E)-5-Methylhexa-2,4-dienoyl-CoA -> 3-Hydroxy-5-methylhex-4-enoyl-CoA  (cytosol)

superpathway of cytosolic glycolysis (plants), pyruvate dehydrogenase and TCA cycle
1. 2-Oxogluterate dehydrogenase, EC 1.2.4.2, 1.8.1.4, 2.3.1.61
   NAD + CoA + 2-Oxoglutarate -> NADH + CO2 + Succinyl-CoA  (cytosol)

superpathway of fatty acid biosynthesis II (plant)
1. enoyl-[acyl-carrier-protein] reductase (NADH) (n-C16:0), EC 1.3.1.9
   NADH + H+ + (2E)-Hexadecenoyl-[acp] -> NAD + Palmitoyl-ACP  (cytosol)

palmitate biosynthesis I (animals and fungi)
1. enoyl-[acyl-carrier-protein] reductase (NADPH) (n-C16:0), EC 1.3.1.10
   NADPH + H+ + (2E)-Hexadecenoyl-[acp] -> NADP + Palmitoyl-ACP  (cytosol)

superpathway of methylglyoxal degradation
1. D-lactate dehydrogenase, EC 1.1.2.4
   D-Lactate + Ubiquinone-8 -> Pyruvate + Ubiquinol-8  (cytosol)

spermine and spermidine degradation I
1. Spermidine acetyltransferase, EC 2.3.1.57
   Acetyl-CoA + Spermidine -> CoA + H+ + N1-Acetylspermidine  (cytosol)

Arachidonic acid metabolism
1. (5-Glutamyl)-peptide:amino-acid 5-glutamyltransferase, EC 2.3.2.2
   Leukotriene C4 + Amino acid <-> LTD4 + 5-L-Glutamyl amino acid  (cytosol)

Drug metabolism - cytochrome P450
1. Monoethylglycinexylidide amidohydrolase, EC 3.1.1.1
   H2O + Monoethylglycinexylidide <-> H+ + 2,6-DMA + N-Ethylglycine  (cytosol)

ketogluconate metabolism
1. 2-dehydro-L-idonate:NADP+ 5-oxidoreductase, EC 1.1.1.274
   NADP + L-Sorbosonate <-> NADPH + H+ + 2,5-diketo-D-gluconate  (cytosol)

ATP biosynthesis
1. ATP synthase (four protons for one ATP) (periplasm), EC 3.6.3.14, 7.1.2.2
   ADP [cytosol] + Phosphate [cytosol] + 4 H+ [extracellularC] -> H2O [cytosol] + ATP [cytosol] + 3 H+ [cytosol]

L-leucine degradation I
1. 4-Methyl-2-oxopentanoate:NAD+ oxidoreductase, EC 1.2.1.25
   ADP + Phosphate + Isovaleryl-CoA -> ATP + CoA + Isovaleric acid  (cytosol)